Membrane Lipid Metabolism in Staphylococcus cohnii subsp cohnii 532
Subsystem of EMBL GEMs Staphylococcus cohnii subsp cohnii 532, a genome-scale metabolic model of Staphylococcus cohnii subsp cohnii 532. It holds 42 reactions and 17 genes.
The model file names no subsystems; reactions are grouped by the subsystem or pathway that their identifiers have in BiGG, VMH, KEGG or MetaCyc, so a group may be only a fragment of its pathway.

1. Acyl-CoA dehydrogenase (butanoyl-CoA) (ACOAD1f), EC 1.3.99.3
   Butanoyl-CoA + FAD <=> Crotonoyl-CoA + FADH2  (cytosol)
   Genes: WP_046207558.1

2. 3-hydroxyacyl-CoA dehydratase (3-hydroxybutanoyl-CoA) (ECOAH1), EC 4.2.1.55
   (S)-3-Hydroxybutanoyl-CoA <=> Crotonoyl-CoA + H2O  (cytosol)
   Genes: WP_046207141.1

3. Acyl-CoA dehydrogenase (hexanoyl-CoA) (ACOAD2f), EC 1.3.99.3
   FAD + Hexanoyl-CoA (n-C6:0CoA) <=> FADH2 + Trans-Hex-2-enoyl-CoA  (cytosol)
   Genes: WP_046207558.1

4. 3-hydroxyacyl-CoA dehydratase (3-hydroxyhexanoyl-CoA) (ECOAH2), EC 4.2.1.74
   (S)-3-Hydroxyhexanoyl-CoA <=> H2O + Trans-Hex-2-enoyl-CoA  (cytosol)
   Genes: WP_046207141.1

5. Acyl-CoA dehydrogenase (octanoyl-CoA) (ACOAD3f), EC 1.3.99.3
   FAD + Octanoyl-CoA (n-C8:0CoA) <=> FADH2 + Trans-Oct-2-enoyl-CoA  (cytosol)
   Genes: WP_046207558.1

6. 3-hydroxyacyl-CoA dehydratase (3-hydroxyoctanoyl-CoA) (ECOAH3), EC 4.2.1.74
   (S)-3-Hydroxyoctanoyl-CoA <=> H2O + Trans-Oct-2-enoyl-CoA  (cytosol)
   Genes: WP_046207141.1

7. Acyl-CoA dehydrogenase (dodecanoyl-CoA) (ACOAD5f), EC 1.3.99.3
   Dodecanoyl-CoA (n-C12:0CoA) + FAD => Trans-Dodec-2-enoyl-CoA + FADH2  (cytosol)
   Genes: WP_046207558.1

8. 3-hydroxyacyl-CoA dehydratase (3-hydroxydodecanoyl-CoA) (ECOAH5), EC 4.2.1.74
   (S)-3-Hydroxydodecanoyl-CoA <=> Trans-Dodec-2-enoyl-CoA + H2O  (cytosol)
   Genes: WP_046207141.1

9. Acyl-CoA dehydrogenase (tetradecanoyl-CoA) (ACOAD6f), EC 1.3.99.3
   FAD + Tetradecanoyl-CoA (n-C14:0CoA) <=> FADH2 + Trans-Tetradec-2-enoyl-CoA  (cytosol)
   Genes: WP_046207558.1

10. 3-hydroxyacyl-CoA dehydratase (3-hydroxytetradecanoyl-CoA) (ECOAH6), EC 4.2.1.74
   (S)-3-Hydroxytetradecanoyl-CoA <=> H2O + Trans-Tetradec-2-enoyl-CoA  (cytosol)
   Genes: WP_046207141.1

11. Acyl-CoA dehydrogenase (hexadecanoyl-CoA) (ACOAD7f), EC 1.3.99.3
   FAD + Palmitoyl-CoA (n-C16:0CoA) <=> FADH2 + Trans-Hexadec-2-enoyl-CoA  (cytosol)
   Genes: WP_046207558.1

12. 3-cis-2-trans-enoyl-CoA isomerase (CTECOAI7), EC 5.3.3.8
   Hexadecenoyl-CoA (n-C16:1CoA) <=> Trans-Hexadec-2-enoyl-CoA  (cytosol)

13. 3-hydroxyacyl-CoA dehydratase (3-hydroxyhexadecanoyl-CoA) (ECOAH7), EC 4.2.1.74
   (S)-3-Hydroxyhexadecanoyl-CoA <=> H2O + Trans-Hexadec-2-enoyl-CoA  (cytosol)
   Genes: WP_046207141.1

14. Acyl-CoA dehydrogenase (octadecanoyl-CoA) (ACOAD8f)
   FAD + Stearoyl-CoA (n-C18:0CoA) <=> FADH2 + Trans-Octadec-2-enoyl-CoA  (cytosol)
   Genes: WP_046207558.1

15. 3-cis-2-trans-enoyl-CoA isomerase (CTECOAI8), EC 5.3.3.8
   Octadecenoyl-CoA (n-C18:1CoA) <=> Trans-Octadec-2-enoyl-CoA  (cytosol)

16. Acetyl-CoA C-acetyltransferase (ACACT1r), EC 2.3.1.9
   2 Acetyl-CoA <=> Acetoacetyl-CoA + CoA  (cytosol)
   Genes: WP_046206744.1 or WP_046207140.1 or WP_046207263.1

17. 3-hydroxyacyl-CoA dehydrogenase (acetoacetyl-CoA) (HACD1), EC 1.1.1.35
   Acetoacetyl-CoA + H+ + NADH <=> (S)-3-Hydroxybutanoyl-CoA + NAD+  (cytosol)
   Genes: DYB52_RS02555 [WP_019470112_1] or WP_046207141.1

18. Acetyl-CoA C-acyltransferase (butanoyl-CoA) (r) (ACACT2r), EC 2.3.1.9
   Acetyl-CoA + Butanoyl-CoA <=> 3-Oxohexanoyl-CoA + CoA  (cytosol)
   Genes: WP_046206744.1 or WP_046207140.1 or WP_046207263.1

19. 3-hydroxyacyl-CoA dehydrogenase (3-oxohexanoyl-CoA) (HACD2), EC 1.1.1.35
   3-Oxohexanoyl-CoA + H+ + NADH <=> (S)-3-Hydroxyhexanoyl-CoA + NAD+  (cytosol)
   Genes: DYB52_RS02555 [WP_019470112_1] or WP_046207141.1

20. Acetyl-CoA C-acyltransferase (hexanoyl-CoA) (r) (ACACT3r), EC 2.3.1.9
   Acetyl-CoA + Hexanoyl-CoA (n-C6:0CoA) <=> 3-Oxooctanoyl-CoA + CoA  (cytosol)
   Genes: WP_046207140.1 or WP_046207263.1

21. 3-hydroxyacyl-CoA dehydrogenase (3-oxooctanoyl-CoA) (HACD3), EC 1.1.1.35
   3-Oxooctanoyl-CoA + H+ + NADH <=> (S)-3-Hydroxyoctanoyl-CoA + NAD+  (cytosol)
   Genes: DYB52_RS02555 [WP_019470112_1] or WP_046207141.1

22. Acetyl-CoA C-acyltransferase (octanoyl-CoA) (r) (ACACT4r), EC 2.3.1.9
   Acetyl-CoA + Octanoyl-CoA (n-C8:0CoA) <=> 3-Oxodecanoyl-CoA + CoA  (cytosol)
   Genes: WP_046207140.1 or WP_046207263.1

23. 3-hydroxyacyl-CoA dehydrogenase (3-oxodecanoyl-CoA) (HACD4), EC 1.1.1.35
   3-Oxodecanoyl-CoA + H+ + NADH <=> (S)-3-Hydroxydecanoyl-CoA + NAD+  (cytosol)
   Genes: DYB52_RS02555 [WP_019470112_1] or WP_046207141.1

24. 3-hydroxyacyl-CoA dehydratase (3-hydroxydecanoyl-CoA) (ECOAH4), EC 4.2.1.74
   (S)-3-Hydroxydecanoyl-CoA <=> Trans-Dec-2-enoyl-CoA + H2O  (cytosol)
   Genes: WP_046207141.1

25. Acyl-CoA dehydrogenase (decanoyl-CoA) (ACOAD4f), EC 1.3.99.3
   Decanoyl-CoA (n-C10:0CoA) + FAD <=> Trans-Dec-2-enoyl-CoA + FADH2  (cytosol)
   Genes: WP_046207558.1

26. Acetyl-CoA C-acyltransferase (decanoyl-CoA) (r) (ACACT5r), EC 2.3.1.9
   3-Oxododecanoyl-CoA + CoA => Acetyl-CoA + Decanoyl-CoA (n-C10:0CoA)  (cytosol)
   Genes: WP_046207140.1 or WP_046207263.1

27. Acetyl-CoA C-acyltransferase (dodecanoyl-CoA) (r) (ACACT6r), EC 2.3.1.9
   Acetyl-CoA + Dodecanoyl-CoA (n-C12:0CoA) <=> 3-Oxotetradecanoyl-CoA + CoA  (cytosol)
   Genes: WP_046207140.1 or WP_046207263.1

28. 3-hydroxyacyl-CoA dehydrogenase (3-oxotetradecanoyl-CoA) (HACD6), EC 1.1.1.35
   3-Oxotetradecanoyl-CoA + H+ + NADH <=> (S)-3-Hydroxytetradecanoyl-CoA + NAD+  (cytosol)
   Genes: DYB52_RS02555 [WP_019470112_1] or WP_046207141.1

29. Acetyl-CoA C-acyltransferase (tetradecanoyl-CoA) (r) (ACACT7r), EC 2.3.1.9
   Acetyl-CoA + Tetradecanoyl-CoA (n-C14:0CoA) <=> 3-Oxohexadecanoyl-CoA + CoA  (cytosol)
   Genes: WP_046207140.1 or WP_046207263.1

30. 3-hydroxyacyl-CoA dehydrogenase (3-oxohexadecanoyl-CoA) (HACD7), EC 1.1.1.35
   3-Oxohexadecanoyl-CoA + H+ + NADH <=> (S)-3-Hydroxyhexadecanoyl-CoA + NAD+  (cytosol)
   Genes: DYB52_RS02555 [WP_019470112_1] or WP_046207141.1

31. Acetyl-CoA carboxylase (ACCOAC), EC 6.4.1.2
   Acetyl-CoA + ATP + Bicarbonate => ADP + H+ + Malonyl-CoA + Phosphate  (cytosol)
   Genes: (WP_046206869.1 and WP_046206870.1 and WP_046208117.1 and WP_046208118.1) or (WP_046206869.1 and WP_046206870.1 and WP_046208117.1 and WP_046208186.1) or (WP_046206869.1 and WP_046206870.1 and WP_046208118.1 and WP_046208185.1) or (WP_046206869.1 and WP_046206870.1 and WP_046208185.1 and WP_046208186.1)

32. Malonyl-CoA-ACP transacylase (MCOATA), EC 2.3.1.86
   Acyl carrier protein + Malonyl-CoA <=> CoA + Malonyl-[acyl-carrier protein]  (cytosol)
   Genes: WP_046208662.1

33. Fatty acid biosynthesis (n-C12:0) (C120SN)
   Acetoacetyl-ACP + 14 H+ + 4 Malonyl-[acyl-carrier protein] + 10 NADPH => 4 Acyl carrier protein + 4 CO2 + Dodecanoyl-ACP (n-C12:0ACP) + 5 H2O + 10 NADP+  (cytosol)

34. Acetyl-CoA ACP transacylase (ACOATA), EC 2.3.1.86
   Acyl carrier protein + Acetyl-CoA <=> Acetyl-ACP + CoA  (cytosol)
   Genes: DYB52_RS09240 [WP_040030149_1]

35. Beta-ketoacyl-ACP synthase (KAS14), EC 2.3.1.86
   Acetyl-ACP + H+ + Malonyl-[acyl-carrier protein] => Acyl carrier protein + Acetoacetyl-ACP + CO2  (cytosol)
   Genes: DYB52_RS09240 [WP_040030149_1] and WP_046208048.1

36. 3-hydroxy-myristoyl-ACP synthesis (KAS16)
   Dodecanoyl-ACP (n-C12:0ACP) + 2 H+ + Malonyl-[acyl-carrier protein] + NADPH => (R)-3-Hydroxytetradecanoyl-[acyl-carrier protein] + Acyl carrier protein + CO2 + NADP+  (cytosol)
   Genes: (DYB52_RS09240 [WP_040030149_1] and WP_046206806.1 and WP_046208048.1) or (DYB52_RS09240 [WP_040030149_1] and WP_046208048.1 and WP_046208661.1)

37. Beta-ketoacyl-ACP synthase (2) (KAS15), EC 2.3.1.180
   Acetyl-CoA + H+ + Malonyl-[acyl-carrier protein] => Acetoacetyl-ACP + CO2 + CoA  (cytosol)
   Genes: DYB52_RS09240 [WP_040030149_1] and WP_046208048.1

38. Malonyl-ACP decarboxylase (MACPD), EC 4.1.1.87
   H+ + Malonyl-[acyl-carrier protein] => Acetyl-ACP + CO2  (cytosol)
   Genes: WP_046208048.1

39. 3-hydroxyacyl-CoA dehydrogenase (3-oxododecanoyl-CoA) (HACD5), EC 1.1.1.35
   3-Oxododecanoyl-CoA + H+ + NADH <=> (S)-3-Hydroxydodecanoyl-CoA + NAD+  (cytosol)
   Genes: DYB52_RS02555 [WP_019470112_1] or WP_046207141.1

40. 3-hydroxyacyl-CoA dehydrogenase (3-oxododecanoyl-CoA) (HACD5i), EC 1.1.1.35
   (S)-3-Hydroxydodecanoyl-CoA + NAD+ => 3-Oxododecanoyl-CoA + H+ + NADH  (cytosol)

41. 3-hydroxyacyl-CoA dehydrogenase (3-oxooctadecanoyl-CoA), peroxisomal (HACD8), EC 1.1.1.35
   3-Oxooctadecanoyl-CoA + H+ + NADH <=> (S)-3-Hydroxyoctadecanoyl-CoA + NAD+  (cytosol)
   Genes: DYB52_RS02555 [WP_019470112_1]

42. 3-hydroxyacyl-CoA dehydrogenase (3-oxooctadecanoyl-CoA) (HACD8i), EC 1.1.1.35
   (S)-3-Hydroxyoctadecanoyl-CoA + NAD+ => 3-Oxooctadecanoyl-CoA + H+ + NADH  (cytosol)

Genes: WP_046206744.1, WP_046207140.1, WP_046207263.1, WP_046206869.1, WP_046206870.1, WP_046208117.1, WP_046208118.1, WP_046208186.1, WP_046208185.1, WP_046207558.1, DYB52_RS09240, WP_046207141.1, DYB52_RS02555, WP_046208048.1, WP_046206806.1, WP_046208661.1, WP_046208662.1